Cyanoamino acid metabolism in Helicobacter pylori Shi169
Subsystem of Path2Models BMID000000142527, a genome-scale metabolic model of Helicobacter pylori Shi169. It holds 6 reactions and 4 genes.
The model assigns no subsystems; reactions are grouped by the KEGG pathway of their KEGG reaction, so a group may be only a fragment of its pathway. Arrows are two-way because the pipeline did not curate directions.

reaction | equation | compartment | EC | gene rule | PMID
5,10-Methylenetetrahydrofolate:glycine hydroxymethyltransferase | (6R)-5,10-methylenetetrahydrofolate + H2O + glycine ⇌ L-serine + (6S)-5,6,7,8-tetrahydrofolate | intracellular | 2.1.2.1 | HPSH169_00895 | -
(5-Glutamyl)-peptide:amino-acid 5-glutamyltransferase | H2O + gamma-Glutamyl-beta-cyanoalanine ⇌ H(+) + 3-cyano-L-alaninate + L-glutamate | intracellular | 2.3.2.2 | HPSH169_05525 | -
gamma-Glutamyl-beta-aminopropiononitrile amidohydrolase | H2O + gamma-glutamyl-beta-aminopropiononitrile ⇌ β-aminopropionitrile + L-glutamate | intracellular | 2.3.2.2 | HPSH169_05525 | -
Formamide amidohydrolase | formamide + H2O ⇌ NH4(+) + formate | intracellular | 3.5.1.49 | HPSH169_06155 | -
L-Asparagine amidohydrolase | NH4(+) + L-aspartate(1-) ⇌ L-asparagine zwitterion + H2O | intracellular | 3.5.1.1, 3.5.1.38, 3.5.5.4 | HPSH169_03700 | -
L-aspartate:ammonia ligase (AMP-forming) | H(+) + diphosphate(3-) + AMP + L-asparagine zwitterion ⇌ NH4(+) + ATP + L-aspartate(1-) | intracellular | 6.3.1.1, 6.3.5.4 | HPSH169_03700 | -